A KEGG organism pathway
Organism: Escherichia coli O7:K1 CE10 (Prokaryotes > Bacteria > Enterobacteria > Escherichia)
The steps and any description are KEGG's general ones. This genome's genes are matched to them by orthology.

Reactions:
  Malonyl-CoA + Acyl-carrier protein => Malonyl-[acyl-carrier protein]. Malonyl-CoA + Acyl-carrier protein <=> CoA + Malonyl-[acyl-carrier protein] (R01626, EC 2.3.1.39). Catalysed by [acyl-carrier-protein] S-malonyltransferase: fabD (CE10_1172).
  Apo-[acyl-carrier protein] => Acyl-carrier protein. CoA + Apo-[acyl-carrier protein] <=> Adenosine 3',5'-bisphosphate + Acyl-carrier protein (R01625, EC 2.7.8.7). Catalysed by holo-[acyl-carrier protein] synthase: acpS (CE10_2996); enterobactin synthetase component D / holo-[acyl-carrier protein] synthase: entD (CE10_0581).

Other genes on the map:
  /: holo-[acyl-carrier protein] synthase [EC:6.3.2.14 2.7.8.7]
  acpP (CE10_1174): acyl carrier protein (ACP) [K02078]
  CE10_3510: putative acyl carrier protein [K02078]

Name of this pathway: Mycolic acid biosynthesis - Escherichia coli O7:K1 CE10
KEGG pathway eoc00074
Class: Metabolism > Lipid metabolism

Mycolic acids are alpha-alkyl, beta-hydroxy long-chain fatty acids, which are essential components of the cell walls of mycobacteria and related bacteria such as Nocardia and Rhodococcus. The structures of mycolic acids are composed of a meromycolic chain and an alpha-branch. Functional groups and carbon chain lengths vary depending on the genus, species and strain levels of bacteria. Corynebacteria also synthesize mycolic acids, called corynomycolic acids, which are shorter and less modified than mycobacterial mycolic acids. In mycobacteria, the biosynthetic pathway starts with de novo synthesis and elongation of fatty acids by FAS I and FAS II, respectively. FAS II products undergo further elongation, desaturation and modification to produce meromycolic acids, while carboxylation of very-long-chain acyl-CoA further elongated by FAS I yields carboxyacyl-CoA (alpha-branch). Mycolic beta-ketoester formed by condensation of the activated meromycolic chain and the carboxylated acyl chain, upon reduction, leads to the mature mycolate, TMM (trehalose monomycolate). Mycolyltransferase (Ag85) then catalyzes the transfer of a mycolate from TMM to the cell wall arabinogalactan and to other TMMs to form mAGP and TDM (trehalose dimycolate), respectively.
